Galactose metabolism in an organism or community that the file does not name
Subsystem of D. longicatena H1 (complicatedZ/CGP), a genome-scale metabolic model of an organism or community that the file does not name. It holds 13 reactions and 18 genes.
The model file names no subsystems; reactions are grouped by the subsystem or pathway that their identifiers have in BiGG, VMH, KEGG or MetaCyc, so a group may be only a fragment of its pathway.

reaction | equation | compartment | EC | gene rule | PMID
rxn02314_c0: ATP:D-tagatose-6-phosphate 1-phosphotransferase | ATP + D-Tagatose 6-phosphate => ADP + H+ + D-Tagatose 1,6-biphosphate | cytosol | 2.7.1.11, 2.7.1.144, 2.7.1.56 | AJKBPMOI_02960 or AJKBPMOI_02039 or AJKBPMOI_02430 | -
rxn00214_c0: UDPglucose 4-epimerase | UDP-glucose <=> UDP-galactose | cytosol | 5.1.3.2 | AJKBPMOI_00848 or AJKBPMOI_02822 or AJKBPMOI_02360 | -
rxn00358_c0: UDP-D-galactopyranose furanomutase | UDP-galactose <=> UDP-D-galacto-1,4-furanose | cytosol | 5.4.99.9 | AJKBPMOI_00086 | -
rxn00701_c0: UDPglucose:alpha-D-galactose-1-phosphate uridylyltransferase | UDP-glucose + D-Galactose 1-phosphate <=> UDP-galactose + Glucose-1-phosphate | cytosol | 2.7.7.12 | AJKBPMOI_00470 | -
rxn06934_c0: Protein-N(pai)-phosphohistidine:sugar N(pai)-phosphotransferase | Dulcose + Protein N-pros-phosphohistidine <=> Galactitol 1-phosphate + Protein histidine | cytosol | 2.7.1.69 | AJKBPMOI_02351 or AJKBPMOI_02351 or AJKBPMOI_02351 | -
rxn03504_c0: N-Acetyl-D-galactosamine 6-phosphate amidohydrolase | H2O + N-Acetyl-D-galactosamine 6-phosphate <=> Acetate + D-Galactosamine 6-phosphate | cytosol | 3.5.1.25 | AJKBPMOI_00593 | -
rxn02596_c0: a-galactosidase (stachyose) | H2O + Stachyose => Galactose + Melitose | cytosol | 3.2.1.22 | AJKBPMOI_02931 or AJKBPMOI_03004 | -
rxn00817_c0: melibiose galactohydrolase | H2O + Melibiose <=> D-Glucose + Galactose | cytosol | 3.2.1.22 | AJKBPMOI_02931 or AJKBPMOI_03004 | -
rxn00808_c0: ATP:D-galactose 1-phosphotransferase | ATP + Galactose => ADP + H+ + D-Galactose 1-phosphate | cytosol | 2.7.1.6 | AJKBPMOI_00469 | -
rxn00355_c0: UTP:alpha-D-galactose-1-phosphate uridylyltransferase | UTP + D-Galactose 1-phosphate => PPi + UDP-galactose | cytosol | 2.7.7.10 | AJKBPMOI_00470 | -
rxn00818_c0: Raffinose galactohydrolase | H2O + Melitose => Sucrose + Galactose | cytosol | 3.2.1.22 | AJKBPMOI_02931 or AJKBPMOI_03004 | -
rxn00575_c0: sucrose glucohydrolase | H2O + Sucrose => D-Glucose + D-Fructose | cytosol | 3.2.1.10, 3.2.1.20, 3.2.1.48 | AJKBPMOI_02743 or AJKBPMOI_02102 or AJKBPMOI_02937 or AJKBPMOI_02423 or AJKBPMOI_00565 | -
rxn03838_c0: rxn03838 | H2O + Manninotriose => Galactose + Melibiose | cytosol | 3.2.1.22 | AJKBPMOI_02931 or AJKBPMOI_03004 | -